S-methyl-5-thio-alpha-D-ribose 1-phosphate degradation II in an organism or community that the file does not name
Subsystem of GCA_042849935.1 (dienerlab/2026_strain_course), a genome-scale metabolic model of an organism or community that the file does not name. It holds 3 reactions and 3 genes.

1. O-acetyl-L-homoserine:methanethiol 3-amino-3-carboxypropyltransferase (rxn00453_c0), EC 2.5.1.49
   MTTL + O-Acetyl-L-homoserine => H+ + L-Methionine + Acetate  (cytosol)
   Genes: BAABZL010000001_1_1858 or BAABZL010000001_1_2603

2. O-acetyl-L-homoserine:hydrogen sulfide S-(3-amino-3-carboxypropyl)transferase (rxn00952_c0), EC 2.5.1.49
   O-Acetyl-L-homoserine + H2S => Acetate + Homocysteine  (cytosol)
   Genes: BAABZL010000001_1_1858 or BAABZL010000001_1_2603

3. O3-acetyl-L-serine:thiosulfate 2-amino-2-carboxyethyltransferase (reducing, L-cysteine-forming) (rxn05733_c0), EC 2.5.1.49
   O-Acetyl-L-serine + H2S2O3 + trdrd => H+ + Acetate + L-Cysteine + Sulfite + trdox  (cytosol)
   Genes: BAABZL010000001_1_105 or BAABZL010000001_1_1858 or BAABZL010000001_1_2603

Genes: BAABZL010000001_1_1858, BAABZL010000001_1_2603, BAABZL010000001_1_105